One subsystem of ClAceto2 (MartinsMednis/ModeRator), a genome-scale metabolic model of Clostridium acetobutylicum ATCC 824: 4 reactions and 1 gene.

reaction | equation | compartment | EC | gene rule | PMID
D-Glucarate hydro-lyase | D-Glucarate => H2O + 5-Dehydro-4-deoxy-D-glucarate | cytoplasm | 4.2.1.40 | Unassigned | -
5-Dehydro-4-deoxy-D-glucarate tartronate-semialdehyde-lyase | 5-Dehydro-4-deoxy-D-glucarate <=> Pyruvate + 2-Hydroxy-3-oxopropanoate | cytoplasm | 4.1.2.20 | Unassigned | -
NaN | D-Glucarate => H2O + 2-Dehydro-3-deoxy-D-glucarate | cytoplasm | - | Unassigned | -
NaN | 2-Dehydro-3-deoxy-D-glucarate => Pyruvate + 2-Hydroxy-3-oxopropanoate | cytoplasm | 4.1.2.20 | Unassigned | -

Subsystem: Ascorbate and aldarate metabolism